Leptolyngbya_sp.O-77 (paromita98/RECONSTRUCTION-OF-GENOME-SCALE-METABOLIC-MODEL): gamma-linolenate biosynthesis II (animals)
Organism: an organism or community that the file does not name
33 reactions and 1 gene.

1. Butanoate:CoA ligase (AMP-forming) (rxn00873_c0), EC 6.2.1.2, 6.2.1.3
   ATP + CoA + Butyrate -> PPi + H+ + AMP + Butyryl-CoA  (cytosol)
   Genes: NZ_AP017367_1_2399742_2401505

2. Palmitate:CoA ligase (AMP-forming) (rxn00947_c0), EC 6.2.1.2, 6.2.1.3
   ATP + CoA + Palmitate -> PPi + H+ + AMP + Palmitoyl-CoA  (cytosol)
   Genes: NZ_AP017367_1_2399742_2401505

3. FACOAL140(ISO) (rxn05247_c0), EC 6.2.1.2, 6.2.1.3
   ATP + CoA + fa1 -> PPi + AMP + fa1coa  (cytosol)
   Genes: NZ_AP017367_1_2399742_2401505

4. FACOAL150(anteiso) (rxn05248_c0), EC 6.2.1.2, 6.2.1.3
   ATP + CoA + fa4 -> PPi + AMP + fa4coa  (cytosol)
   Genes: NZ_AP017367_1_2399742_2401505

5. FACOAL150(ISO) (rxn05249_c0), EC 6.2.1.2, 6.2.1.3
   ATP + CoA + fa3 -> PPi + AMP + fa3coa  (cytosol)
   Genes: NZ_AP017367_1_2399742_2401505

6. FACOAL160(ISO) (rxn05250_c0), EC 6.2.1.2, 6.2.1.3
   ATP + CoA + fa6 -> PPi + AMP + fa6coa  (cytosol)
   Genes: NZ_AP017367_1_2399742_2401505

7. FACOAL170(anteiso) (rxn05251_c0), EC 6.2.1.2, 6.2.1.3
   ATP + CoA + fa12 -> PPi + AMP + fa12coa  (cytosol)
   Genes: NZ_AP017367_1_2399742_2401505

8. FACOAL170(ISO) (rxn05252_c0), EC 6.2.1.2, 6.2.1.3
   ATP + CoA + fa11 -> PPi + AMP + fa11coa  (cytosol)
   Genes: NZ_AP017367_1_2399742_2401505

9. acyl-coenzyme A ligase (rxn05736_c0), EC 6.2.1.2, 6.2.1.3
   ATP + CoA + Myristic acid -> PPi + H+ + AMP + Myristoyl-CoA  (cytosol)
   Genes: NZ_AP017367_1_2399742_2401505

10. fatty-acid-CoA ligase (decanoate transport via vectoral Co-A coupling) (rxn08448_c0), EC 6.2.1.2, 6.2.1.3
   ATP [cytosol] + CoA [cytosol] + H+ [extracellular space] + Decanoate [extracellular space] -> PPi [cytosol] + 2 H+ [cytosol] + AMP [cytosol] + Decanoyl-CoA [cytosol]
   Genes: NZ_AP017367_1_2399742_2401505

11. fatty-acid-CoA ligase (dodecanoate transport via vectoral Co-A coupling) (rxn08449_c0), EC 6.2.1.2, 6.2.1.3
   ATP [cytosol] + CoA [cytosol] + H+ [extracellular space] + ddca [extracellular space] -> PPi [cytosol] + 2 H+ [cytosol] + AMP [cytosol] + Lauroyl-CoA [cytosol]
   Genes: NZ_AP017367_1_2399742_2401505

12. fatty-acid-CoA ligase (tetradecanoate transport via vectoral Co-A coupling) (rxn08450_c0), EC 6.2.1.2, 6.2.1.3
   ATP [cytosol] + CoA [cytosol] + H+ [extracellular space] + Myristic acid [extracellular space] -> PPi [cytosol] + 2 H+ [cytosol] + AMP [cytosol] + Myristoyl-CoA [cytosol]
   Genes: NZ_AP017367_1_2399742_2401505

13. fatty-acid-CoA ligase (tetradecenoate transport via vectoral Co-A coupling) (rxn08451_c0), EC 6.2.1.2, 6.2.1.3
   ATP [cytosol] + CoA [cytosol] + H+ [extracellular space] + tetradecenoate [extracellular space] -> PPi [cytosol] + H+ [cytosol] + AMP [cytosol] + Tetradecenoyl-CoA [cytosol]
   Genes: NZ_AP017367_1_2399742_2401505

14. fatty-acid-CoA ligase (hexadecanoate transport via vectoral Co-A coupling) (rxn08452_c0), EC 6.2.1.2, 6.2.1.3
   ATP [cytosol] + CoA [cytosol] + H+ [extracellular space] + Palmitate [extracellular space] -> PPi [cytosol] + 2 H+ [cytosol] + AMP [cytosol] + Palmitoyl-CoA [cytosol]
   Genes: NZ_AP017367_1_2399742_2401505

15. fatty-acid-CoA ligase (hexadecenoate transport via vectoral Co-A coupling) (rxn08453_c0), EC 6.2.1.2, 6.2.1.3
   ATP [cytosol] + CoA [cytosol] + H+ [extracellular space] + hexadecenoate [extracellular space] -> PPi [cytosol] + H+ [cytosol] + AMP [cytosol] + Hexadecenoyl-CoA [cytosol]
   Genes: NZ_AP017367_1_2399742_2401505

16. fatty-acid-CoA ligase (octadecanoate transport via vectoral Co-A coupling) (rxn08454_c0), EC 6.2.1.2, 6.2.1.3
   ATP [cytosol] + CoA [cytosol] + H+ [extracellular space] + ocdca [extracellular space] -> PPi [cytosol] + 2 H+ [cytosol] + AMP [cytosol] + strcoa [cytosol]
   Genes: NZ_AP017367_1_2399742_2401505

17. fatty-acid-CoA ligase (octadecenoate transport via vectoral Co-A coupling) (rxn08455_c0), EC 6.2.1.2, 6.2.1.3
   ATP [cytosol] + CoA [cytosol] + H+ [extracellular space] + octadecenoate [extracellular space] -> PPi [cytosol] + H+ [cytosol] + AMP [cytosol] + Octadecenoyl-CoA [cytosol]
   Genes: NZ_AP017367_1_2399742_2401505

18. fatty-acid-CoA ligase (hexanoate transport via vectoral Co-A coupling) (rxn08456_c0), EC 6.2.1.2, 6.2.1.3
   ATP [cytosol] + CoA [cytosol] + H+ [extracellular space] + Hexanoate [extracellular space] -> PPi [cytosol] + 2 H+ [cytosol] + AMP [cytosol] + Hexanoyl-CoA [cytosol]
   Genes: NZ_AP017367_1_2399742_2401505

19. fatty-acid-CoA ligase (octanoate transport via vectoral Co-A coupling) (rxn08457_c0), EC 6.2.1.2, 6.2.1.3
   ATP [cytosol] + CoA [cytosol] + H+ [extracellular space] + octanoate [extracellular space] -> PPi [cytosol] + 2 H+ [cytosol] + AMP [cytosol] + Octanoyl-CoA [cytosol]
   Genes: NZ_AP017367_1_2399742_2401505

20. octanoyl-CoA ligase (rxn09444_c0), EC 6.2.1.2, 6.2.1.3
   ATP + CoA + octanoate -> PPi + H+ + AMP + Octanoyl-CoA  (cytosol)
   Genes: NZ_AP017367_1_2399742_2401505

21. fatty-acid--CoA ligase (octadecynoate) (rxn09447_c0), EC 6.2.1.2, 6.2.1.3
   ATP + CoA + octadecynoate -> PPi + AMP + Octadecynoyl-CoA  (cytosol)
   Genes: NZ_AP017367_1_2399742_2401505

22. acyl-coenzyme A ligase (rxn09449_c0), EC 6.2.1.2, 6.2.1.3
   ATP + CoA + ocdca -> PPi + H+ + AMP + strcoa  (cytosol)
   Genes: NZ_AP017367_1_2399742_2401505

23. acyl-coenzyme A ligase (rxn09452_c0), EC 6.2.1.2, 6.2.1.3
   ATP + CoA + ddca -> PPi + H+ + AMP + Lauroyl-CoA  (cytosol)
   Genes: NZ_AP017367_1_2399742_2401505

24. fatty-acid--CoA ligase (decanoate), peroxisomal (rxn09453_c0), EC 6.2.1.2, 6.2.1.3
   ATP + CoA + Decanoate -> PPi + H+ + AMP + Decanoyl-CoA  (cytosol)
   Genes: NZ_AP017367_1_2399742_2401505

25. fatty-acid--CoA ligase (Iso-C16:1) (rxn10019_c0), EC 6.2.1.2, 6.2.1.3
   ATP + CoA + Fatty acid (Iso-C16:1) <-> PPi + H+ + AMP + Iso-C16:1 CoA  (cytosol)
   Genes: NZ_AP017367_1_2399742_2401505

26. fatty-acid--CoA ligase (anteiso-C17:1) (rxn10020_c0), EC 6.2.1.2, 6.2.1.3
   ATP + CoA + Fatty acid (Anteiso-C17:1) <-> PPi + H+ + AMP + Anteiso-C17:1 CoA  (cytosol)
   Genes: NZ_AP017367_1_2399742_2401505

27. fatty-acid--CoA ligase (Iso-C17:1) (rxn10021_c0), EC 6.2.1.2, 6.2.1.3
   ATP + CoA + Fatty acid (Iso-C17:1) <-> PPi + H+ + AMP + Iso-C17:1 CoA  (cytosol)
   Genes: NZ_AP017367_1_2399742_2401505

28. fatty-acid--CoA ligase (Iso-C14:0) (rxn10404_c0), EC 6.2.1.2, 6.2.1.3
   ATP + CoA + fa1 -> PPi + AMP + Iso-C14:0 CoA  (cytosol)
   Genes: NZ_AP017367_1_2399742_2401505

29. fatty-acid--CoA ligase (anteiso-C15:0) (rxn10405_c0), EC 6.2.1.2, 6.2.1.3
   ATP + CoA + fa4 -> PPi + AMP + Anteiso-C15:0 CoA  (cytosol)
   Genes: NZ_AP017367_1_2399742_2401505

30. fatty-acid--CoA ligase (Iso-C15:0) (rxn10406_c0), EC 6.2.1.2, 6.2.1.3
   ATP + CoA + fa3 -> PPi + AMP + Iso-C15:0 CoA  (cytosol)
   Genes: NZ_AP017367_1_2399742_2401505

31. fatty-acid--CoA ligase (Iso-C16:0) (rxn10407_c0), EC 6.2.1.2, 6.2.1.3
   ATP + CoA + fa6 -> PPi + AMP + Iso-C16:0 CoA  (cytosol)
   Genes: NZ_AP017367_1_2399742_2401505

32. fatty-acid--CoA ligase (Iso-C17:0) (rxn10409_c0), EC 6.2.1.2, 6.2.1.3
   ATP + CoA + fa11 -> PPi + AMP + Iso-C17:0 CoA  (cytosol)
   Genes: NZ_AP017367_1_2399742_2401505

33. acyl coa transferase (c18:1(c9)) (rxn12282_c0), EC 6.2.1.2, 6.2.1.3
   ATP + CoA + Oleate -> PPi + H+ + AMP + cis-octadec-9-enoyl-coa  (cytosol)
   Genes: NZ_AP017367_1_2399742_2401505